Starch and sucrose metabolism in Prevotella timonensis CRIS 5C-B1
Subsystem of AGORA 1.03 Prevotella timonensis CRIS 5C-B1, a genome-scale metabolic model of Prevotella timonensis CRIS 5C-B1. It holds 12 reactions and 8 genes.

- Maltose + maltotriose -> D-glucose + Maltotetraose in the cytosol. Amylomaltase (maltotriose) (EC 2.4.1.25), encoded by g.2933.peg.460.
- Water + alpha-Methyl-D-glucoside <-> D-glucose + methanol in the cytosol. beta-glucosidase (methyl-alpha-D-glucoside), encoded by g.2933.peg.984.
- Water + beta-Methylglucoside <-> D-glucose + methanol in the cytosol. beta-glucosidase, encoded by g.2933.peg.984.
- Maltose + Maltotetraose -> D-glucose + maltopentaose in the cytosol. Amylomaltase (maltotetraose) (EC 2.4.1.25), encoded by g.2933.peg.460.
- Maltose + maltopentaose -> D-glucose + Maltohexaose in the cytosol. Amylomaltase (maltopentaose) (EC 2.4.1.25), encoded by g.2933.peg.460.
- Maltose + Maltohexaose -> D-glucose + maltoheptaose in the cytosol. Amylomaltase (maltohexaose) (EC 2.4.1.25), encoded by g.2933.peg.460.
- cellobiose + Water -> 2 D-glucose in the cytosol. 1,4-beta-D-Glucan glucohydrolase (EC 3.2.1.21, 3.2.1.74), encoded by ((g.2933.peg.984)) or ((g.2933.peg.494)).
- cellobiose + Water <-> 2 beta D-glucose in the cytosol. 1,4-beta-D-Glucan glucohydrolase, reversible, encoded by ((g.2933.peg.984)) or ((g.2933.peg.494)).
- Glycogen + hydrogenphosphate -> D-Glucose 1-phosphate in the cytosol. glycogen phosphorylase, encoded by g.2933.peg.1897.
- 3-Phospho-D-glyceroyl phosphate + D-Glucose 1-phosphate <-> 3-Phospho-D-glycerate + Alpha-D-Glucose 1,6-bisphosphate in the cytosol. 3 phospho D glyceroyl phosphate alpha D glucose 1 phosphate 6 phosphotransferase, encoded by g.2933.peg.1962.
- Water + Maltose -> 2 D-glucose in the cytosol. Alpha-Glucosidase (EC 3.2.1.20), encoded by g.2933.peg.1695 or g.2933.peg.1007.
- Water + Trehalose -> 2 D-glucose in the cytosol. Alpha, Alpha-Trehalase (EC 3.2.1.28), encoded by g.2933.peg.2236.